A KEGG organism pathway
Organism: Citrobacter sp. FDAARGOS_156 (Prokaryotes > Bacteria > Enterobacteria > Citrobacter)
Genes are placed on KEGG's reference pathway by orthology. The organism may not use every step.

[Genes]
- AL515_12145: D-alanyl-D-alanine dipeptidase [K08641; EC 3.4.13.22]
- ddl (AL515_05260): D-alanine--D-alanine ligase [K01921; EC 6.3.2.4]
- AL515_06575: D-alanine--D-alanine ligase [K01921; EC 6.3.2.4]
- alr (AL515_02990): alanine racemase [K01775; EC 5.1.1.1]
- alr (AL515_13655): alanine racemase [K01775; EC 5.1.1.1]
- AL515_05230: UDP-N-acetylmuramoyl-tripeptide--D-alanyl-D-alanine ligase [K01929; EC 6.3.2.10]
- AL515_05235: phospho-N-acetylmuramoyl-pentapeptide-transferase [K01000; EC 2.7.8.13]
- murG (AL515_05250): undecaprenyldiphospho-muramoylpentapeptide beta-N-acetylglucosaminyltransferase [K02563; EC 2.4.1.227]

The pathway described above: Vancomycin resistance - Citrobacter sp. FDAARGOS_156
KEGG pathway cif01502
Class: Human Diseases > Drug resistance: antimicrobial

Vancomycin (VCM) is a glycopeptide antibiotic agent that inhibits the synthesis of peptidolgycan in the production of bacterial cell walls. It is active in most Gram-positive bacteria and acts by binding to the D-Ala-D-Ala C-terminus of pentapeptide, thus blocking the addition of subunits to the peptidoglycan backbone. The resistance to VCM was first described among enterococci in the late 1980s in Europe. Subsequently, vancomycin-resistant enteococci (VRE) have been observed in many countries. The genes encoding resistance are carried on plasmids that can tranfer themselves from cell to cell and on tranponsons that can jump from plamids to the chromosome. Up to now, at least six resistance operon types are characterized, namely VanA, VanB, VanC, VanD, VanE and VanG. The VanA and VanB operons are detected on plasmids or in the chromosome, whereas the rest are found in the chromosome. In addition, Streptomyces, which is non-pathogenic, non-glycopeptide-producing actinomycete, also shows high-level resistance to VCM. In Streptomyces, novel genes (vanK and vanJ) are characterized with no counterparts found in the resistance clusters of pathogenic bacteria. The expression of vancomycin resistance pathway is induced by the VanS-VanR two component system, and D-Ala-D-Lac or D-Ala-D-Ser dipsipeptides are formed in place of D-Ala-D-Ala dipeptide. Thus, VCM cannot bind to pentadepsipeptide[D-Lac] or pentadepsipeptide[D-Ser]. The D-Ala-D-Lac variation shows high levels of resistance to VCM, especially in VanA type, wheras the D-Ala-D-Ser variation shows low levels of resistance. The modified pepidoglycan can interact with cross-linking enzymes (PBPs), thus cell wall is successfully formed.
